filtered-Reactions.tbl (DriesClose/Validation-PaRMMoSaHN): L-lysine degradation X
Organism: an organism or community that the file does not name
3 reactions and 1 gene.

- 2-Oxoglutarate + Putrescine -> L-Glutamate + 4-Aminobutanal in the cytosol. putrescine:2-oxoglutarate aminotransferase (EC 2.6.1.82), encoded by EABAIN_04320. KEGG R01155; MetaNetX MNXR103337.
- 2-Oxoglutarate + 5-Aminopentanoate <-> L-Glutamate + 5-Oxopentanoate in the cytosol. 5-Aminopentanoate:2-oxoglutarate aminotransferase (EC 2.6.1.48), encoded by EABAIN_04320. KEGG R02274; MetaNetX MNXR95904.
- 4-Aminobutanal <-> H2O + 1-Pyrroline in the cytosol. rxn05118 (EC 2.6.1.82), encoded by EABAIN_04320. KEGG R07408; MetaNetX MNXR103470.